EMBL GEMs Carnobacterium maltaromaticum LMA28: Transport, Outer Membrane
Organism: Carnobacterium maltaromaticum LMA28
3 reactions and 1 gene.
The model file names no subsystems; reactions are grouped by the subsystem or pathway that their identifiers have in BiGG, VMH, KEGG or MetaCyc, so a group may be only a fragment of its pathway.

- Fe(III)hydroxamate [extracellular space] + H+ [periplasm] -> H+ [cytosol] + Fe(III)hydroxamate [periplasm]. Fe(III)hydroxamine transport via ton system (extracellular), no gene assigned.
- 4-Hydroxyphenylacetate [extracellular space] <-> 4-Hydroxyphenylacetate [periplasm]. 4-hydroxyphenylacetate transport via diffusion (extracellular to periplasm), encoded by WP_015075445.1.
- Protoheme [periplasm] -> Protoheme [extracellular space]. Protoheme transport irreversible out via diffusion (periplasm to extracellular), no gene assigned.